One subsystem of AGORA2 Bacillus thuringiensis str Al Hakam, a genome-scale metabolic model of Bacillus thuringiensis str Al Hakam, version 2.01: 18 reactions and 6 genes.

- L-alanyl-L-aspartate + H2O <-> L-alanine + L-aspartate in the cytosol. Hydrolysis of L-alanyl-L-aspartate (EC 3.4.11.23), encoded by (BALH_RS08080 or BALH_RS26655 or BALH_RS00780) or BALH_RS24525 or BALH_RS20790 or BALH_RS12470.
- L-alanyl-L-glutamine + H2O <-> L-alanine + L-glutamine in the cytosol. Hydrolysis of L-alanyl-L-glutamine (EC 3.4.11.23), encoded by (BALH_RS08080 or BALH_RS26655 or BALH_RS00780) or BALH_RS24525 or BALH_RS20790 or BALH_RS12470.
- L-alanyl-L-glutamate + H2O <-> L-alanine + L-glutamate in the cytosol. Hydrolysis of L-alanyl-L-glutamate (EC 3.4.11.23), encoded by (BALH_RS08080 or BALH_RS26655 or BALH_RS00780) or BALH_RS24525 or BALH_RS20790 or BALH_RS12470.
- L-alanylglycine + H2O <-> L-alanine + Glycine in the cytosol. Hydrolysis of L-alanylglycine (EC 3.4.11.23), encoded by (BALH_RS00780 or BALH_RS26655 or BALH_RS08080) or BALH_RS24525 or BALH_RS20790 or BALH_RS12470.
- L-alanyl-L-histidine + H2O <-> L-alanine + L-histidine in the cytosol. Hydrolysis of L-alanyl-L-histidine (EC 3.4.11.23), encoded by (BALH_RS08080 or BALH_RS26655 or BALH_RS00780) or BALH_RS24525 or BALH_RS20790 or BALH_RS12470.
- L-alanyl-L-leucine + H2O <-> L-alanine + L-leucine in the cytosol. Hydrolysis of L-alanyl-L-leucine (EC 3.4.11.23), encoded by (BALH_RS08080 or BALH_RS26655 or BALH_RS00780) or BALH_RS24525 or BALH_RS20790 or BALH_RS12470.
- L-alanyl-L-threonine + H2O <-> L-alanine + L-threonine in the cytosol. Hydrolysis of L-alanyl-L-threonine (EC 3.4.11.23), encoded by (BALH_RS26655 or BALH_RS00780 or BALH_RS08080) or BALH_RS24525 or BALH_RS20790 or BALH_RS12470.
- H2O + L-methionyl-L-alanine <-> L-alanine + L-methionine in the cytosol. Hydrolysis of L-methionyl-L-alanine (EC 3.4.11.23), encoded by (BALH_RS00780 or BALH_RS26655 or BALH_RS08080) or BALH_RS24525 or BALH_RS20790 or BALH_RS12470.
- Glycyl-L-methionine + H2O <-> Glycine + L-methionine in the cytosol. Hydrolysis of Glycyl-L-methionine (EC 3.4.11.23), encoded by (BALH_RS26655 or BALH_RS00780 or BALH_RS08080) or BALH_RS24525 or BALH_RS20790 or BALH_RS12470.
- Glycyl-L-asparagine + H2O <-> L-asparagine + Glycine in the cytosol. Hydrolysis of Glycyl-L-asparagine (EC 3.4.11.23), encoded by (BALH_RS26655 or BALH_RS00780 or BALH_RS08080) or BALH_RS24525 or BALH_RS20790 or BALH_RS12470.
- Glycyl-L-aspartate + H2O <-> L-aspartate + Glycine in the cytosol. Hydrolysis of Glycyl-L-aspartate (EC 3.4.11.23), encoded by (BALH_RS08080 or BALH_RS00780 or BALH_RS26655) or BALH_RS24525 or BALH_RS20790 or BALH_RS12470.
- Glycyl-L-glutamine + H2O <-> L-glutamine + Glycine in the cytosol. Hydrolysis of Glycyl-L-glutamine (EC 3.4.11.23), encoded by (BALH_RS00780 or BALH_RS26655 or BALH_RS08080) or BALH_RS24525 or BALH_RS20790 or BALH_RS12470.
- Glycyl-L-glutamate + H2O <-> L-glutamate + Glycine in the cytosol. Hydrolysis of Glycyl-L-glutamate (EC 3.4.11.23), encoded by (BALH_RS00780 or BALH_RS26655 or BALH_RS08080) or BALH_RS24525 or BALH_RS20790 or BALH_RS12470.
- Glycylleucine + H2O <-> Glycine + L-leucine in the cytosol. Hydrolysis of Glycylleucine (EC 3.4.11.2), encoded by (BALH_RS26655 or BALH_RS00780 or BALH_RS08080) or BALH_RS24525 or BALH_RS20790 or BALH_RS12470.
- Glycylphenylalanine + H2O <-> Glycine + L-phenylalanine in the cytosol. Hydrolysis of Glycylphenylalanine (EC 3.4.11.2), encoded by (BALH_RS08080 or BALH_RS26655 or BALH_RS00780) or BALH_RS24525 or BALH_RS20790 or BALH_RS12470.
- Glycylproline + H2O <-> Glycine + L-proline in the cytosol. Hydrolysis of Prolylglycine (EC 3.4.13.18), encoded by (BALH_RS08080 or BALH_RS26655 or BALH_RS00780) or BALH_RS24525 or BALH_RS20790 or BALH_RS12470.
- Glycyl-L-tyrosine + H2O <-> Glycine + L-tyrosine in the cytosol. Hydrolysis of Glycyl-L-tyrosine (EC 3.4.11.23), encoded by (BALH_RS08080 or BALH_RS26655 or BALH_RS00780) or BALH_RS24525 or BALH_RS20790 or BALH_RS12470.
- Gly-Cys + H2O -> L-cysteine + Glycine in the cytosol. Gly-Cys aminopeptidase, encoded by (BALH_RS26655 or BALH_RS00780 or BALH_RS08080) or BALH_RS24525 or BALH_RS20790 or BALH_RS12470.

Subsystem: Peptide metabolism